# O-Antigen nucleotide sugar biosynthesis - Flavobacterium psychrophilum Z2
KEGG pathway fpsz00541
Organism: Flavobacterium psychrophilum Z2 (Prokaryotes > Bacteria > Bacteroidota > Flavobacterium)
Projected from a reference pathway through KEGG orthologs, so not all of it need apply to this organism.
Class: Metabolism > Glycan biosynthesis and metabolism

dTDP-L-Rha biosynthesis, Glc-1P => dTDP-L-Rha (module M00793, complete in this genome)
(1) D-Glucose 1-phosphate => dTDP-glucose. dTTP + D-Glucose 1-phosphate <=> Diphosphate + dTDP-glucose (R02328, EC 2.7.7.24). Catalysed by glucose-1-phosphate thymidylyltransferase: AMR72_09920, AMR72_13855.
(2) dTDP-glucose => dTDP-4-oxo-6-deoxy-D-glucose. dTDP-glucose <=> dTDP-4-oxo-6-deoxy-D-glucose + H2O (R06513, EC 4.2.1.46). Catalysed by dTDP-glucose 4,6-dehydratase: AMR72_10060, AMR72_13840.
(3) dTDP-4-oxo-6-deoxy-D-glucose <=> dTDP-4-dehydro-beta-L-rhamnose (R06514, EC 5.1.3.13). Catalysed by dTDP-4-dehydrorhamnose 3,5-epimerase: AMR72_13845.
(4) dTDP-4-dehydro-beta-L-rhamnose => dTDP-L-rhamnose. dTDP-L-rhamnose + NADP+ <=> dTDP-4-dehydro-beta-L-rhamnose + NADPH + H+ (R02777, EC 1.1.1.133). Catalysed by dTDP-4-dehydrorhamnose reductase: AMR72_13850.

UDP-GalNAcA biosynthesis, UDP-GlcNAc => UDP-GalNAcA (module M01036, complete in this genome)
(1) UDP-N-acetyl-alpha-D-glucosamine => UDP-N-acetyl-2-amino-2-deoxy-D-glucuronate. UDP-N-acetyl-alpha-D-glucosamine + 2 NAD+ + H2O <=> UDP-N-acetyl-2-amino-2-deoxy-D-glucuronate + 2 NADH + 2 H+ (R00421, EC 1.1.1.136). Catalysed by UDP-N-acetyl-D-glucosamine/UDP-N-acetyl-D-galactosamine dehydrogenase: AMR72_13830.
(2) UDP-N-acetyl-2-amino-2-deoxy-D-glucuronate <=> UDP-N-acetyl-D-galactosaminuronic acid (R08706, EC 5.1.3.45). Catalysed by UDP-N-acetylglucosamine/UDP-N-acetyl-alpha-D-glucosaminouronate 4-epimerase: AMR72_13825.
(3) From the substrate of step 1: UDP-N-acetyl-alpha-D-glucosamine <=> UDP-N-acetyl-D-galactosamine (R00418, EC 5.1.3.7). Catalysed by UDP-N-acetylglucosamine/UDP-N-acetyl-alpha-D-glucosaminouronate 4-epimerase: AMR72_13825.
(4) UDP-N-acetyl-D-galactosamine => UDP-N-acetyl-D-galactosaminuronic acid. UDP-N-acetyl-D-galactosamine + 2 NAD+ + H2O <=> UDP-N-acetyl-D-galactosaminuronic acid + 2 NADH + 2 H+ (R06894, EC 1.1.1.-). Catalysed by UDP-N-acetyl-D-glucosamine/UDP-N-acetyl-D-galactosamine dehydrogenase: AMR72_13830.

UDP-ManNAcA biosynthesis, UDP-GlcNAc => UDP-ManNAcA (module M01014, complete in this genome)
(1) UDP-N-acetyl-alpha-D-glucosamine <=> UDP-N-acetyl-D-mannosamine (R00420, EC 5.1.3.14). Catalysed by UDP-N-acetylglucosamine 2-epimerase (non-hydrolysing): AMR72_13865.
(2) UDP-N-acetyl-D-mannosamine => UDP-N-acetyl-D-mannosaminouronate. UDP-N-acetyl-D-mannosamine + 2 NAD+ + H2O <=> UDP-N-acetyl-D-mannosaminouronate + 2 NADH + 2 H+ (R03317, EC 1.1.1.336). Catalysed by UDP-N-acetyl-D-mannosaminuronic acid dehydrogenase: AMR72_13870.

Further reactions
  UDP-glucose => UDP-glucuronate. UDP-glucose + H2O + 2 NAD+ <=> UDP-glucuronate + 2 NADH + 2 H+ (R00286, EC 1.1.1.22). Catalysed by UDPglucose 6-dehydrogenase: AMR72_13835.
  UDP-2-acetamido-2-deoxy-alpha-D-ribo-hex-3-uluronate => UDP-2-acetamido-3-amino-2,3-dideoxy-alpha-D-glucuronate. UDP-2-acetamido-2-deoxy-alpha-D-ribo-hex-3-uluronate + L-Glutamate <=> UDP-2-acetamido-3-amino-2,3-dideoxy-alpha-D-glucuronate + 2-Oxoglutarate (R10141, EC 2.6.1.98). Catalysed by UDP-2-acetamido-2-deoxy-ribo-hexuluronate aminotransferase: AMR72_12515.
  D-Mannose 1-phosphate <=> GDP-mannose. GTP + D-Mannose 1-phosphate <=> Diphosphate + GDP-mannose (R00885, EC 2.7.7.13). Catalysed by mannose-1-phosphate guanylyltransferase: AMR72_13270.

Other genes on the map
  AMR72_12510: UDP-galactose-4-epimerase [K01784; EC 5.1.3.2]
  AMR72_02550: UDP-galactopyranose mutase [K01854; EC 5.4.99.9]
  AMR72_14095: mannose-6-phosphate isomerase [K01809; EC 5.3.1.8]
  AMR72_16685: phosphoglucosamine mutase [K01840; EC 5.4.2.8]

Modules complete in this genome
  CMP-KDO biosynthesis, ribulose-5P => CMP-KDO (M00063)
  dTDP-L-Rha biosynthesis, Glc-1P => dTDP-L-Rha (M00793)
  UDP-GalNAcA biosynthesis, UDP-GlcNAc => UDP-GalNAcA (M01036)
  UDP-ManNAcA biosynthesis, UDP-GlcNAc => UDP-ManNAcA (M01014)
